ROS detoxification in Helicobacter pylori GAM100Ai
Subsystem of AGORA2 Helicobacter pylori GAM100Ai, a genome-scale metabolic model of Helicobacter pylori GAM100Ai, version 2.01. It holds 3 reactions and 6 genes.
Reactions are grouped by the subsystem they have in other AGORA2 strains.

1. Superoxide Dismutase (SPODM), EC 1.15.1.1
   2 H+ + 2 superoxide => Hydrogen peroxide + O2  (cytoplasm)
   Genes: HMPREF1391_RS05100
   KEGG R00275; MetaNetX MNXR104498

2. hydrogen peroxide reductase (thioredoxin) (THIORDXi), EC 1.11.1.7
   Hydrogen peroxide + Reduced thioredoxin => 2 H2O + Oxidized thioredoxin  (cytoplasm)
   Genes: HMPREF1391_RS04075 or HMPREF1391_RS04500
   MetaNetX MNXR84323

3. Hydrogen-Peroxide:Hydrogen-Peroxide Oxidoreductase Ec:1.11.1.6 (r0010)
   2 Hydrogen peroxide => 2 H2O + O2  (cytoplasm)
   Genes: HMPREF1391_RS06940 or WP_000247377.1 or HMPREF1391_RS04210 or HMPREF1391_RS06940 or WP_000247377.1 or HMPREF1391_RS04210
   MetaNetX MNXR1045

Genes: HMPREF1391_RS05100, HMPREF1391_RS04075, HMPREF1391_RS04500, HMPREF1391_RS06940, WP_000247377.1, HMPREF1391_RS04210